One subsystem of R_gnavus (DriesClose/Validation-PaRMMoSaHN), a genome-scale metabolic model of an organism or community that the file does not name: 3 reactions and 3 genes.

reaction | equation | compartment | EC | gene rule | PMID
malonyl-CoA carboxy-lyase (acetyl-CoA-forming) | H+ + Malonyl-CoA => CO2 + Acetyl-CoA | cytosol | 4.1.1.9 | BPNJPA_01105 | -
Methylmalonyl-CoA carboxy-lyase | Methylmalonyl-CoA => CO2 + Propionyl-CoA | cytosol | 4.1.1.9 | BPNJPA_01105 | -
methylmalonyl-CoA carboxy-lyase | H+ + L-methylmalonyl-CoA => CO2 + Propionyl-CoA | cytosol | 4.1.1.9 | (BPNJPA_01105 or BPNJPA_07110) and BPNJPA_07125 | -

Subsystem: curacin A biosynthesis